Phenylalanine, tyrosine and tryptophan biosynthesis in Pseudomonas putida HB3267
Subsystem of Path2Models BMID000000142184, a genome-scale metabolic model of Pseudomonas putida HB3267. It holds 29 reactions and 25 genes.
The model assigns no subsystems; reactions are grouped by the KEGG pathway of their KEGG reaction, so a group may be only a fragment of its pathway. Arrows are two-way because the pipeline did not curate directions.

1. L-serine hydro-lyase [adding 1-C-(indol-3-yl)glycerol 3-phosphate; L-tryptophan and glyceraldehyde-3-phosphate-forming], EC 4.2.1.20
   H2O + D-glyceraldehyde 3-phosphate + L-tryptophan zwitterion <-> L-serine + (1S,2R)-1-C-(indol-3-yl)glycerol 3-phosphate(2-)  (intracellular)
   Genes: B479_00740 or B479_00745
   KEGG R02722

2. (1S,2R)-1-C-(indol-3-yl)glycerol 3-phosphate D-glyceraldehyde-3-phosphate-lyase, EC 4.1.2.8, 4.2.1.20
   indole + D-glyceraldehyde 3-phosphate <-> (1S,2R)-1-C-(indol-3-yl)glycerol 3-phosphate(2-)  (intracellular)
   Genes: B479_00740
   KEGG R02340

3. 1-(2-Carboxyphenylamino)-1-deoxy-D-ribulose-5-phosphate carboxy-lyase(cyclizing), EC 4.1.1.48
   H(+) + 1-(2-carboxylatophenylamino)-1-deoxy-D-ribulose 5-phosphate(3-) <-> CO(2) + H2O + (1S,2R)-1-C-(indol-3-yl)glycerol 3-phosphate(2-)  (intracellular)
   Genes: B479_02590
   KEGG R03508

4. prephenate hydro-lyase (decarboxylating; phenylpyruvate-forming), EC 1.3.1.12, 4.2.1.51, 4.2.1.91
   H(+) + prephenate <-> CO(2) + H2O + keto-phenylpyruvate  (intracellular)
   Genes: B479_06840
   KEGG R01373

5. L-arogenate hydro-lyase (decarboxylating; L-phenylalanine-forming), EC 4.2.1.51, 4.2.1.91
   H(+) + L-arogenate(1-) <-> CO(2) + H2O + L-phenylalanine  (intracellular)
   Genes: B479_06840
   KEGG R00691

6. L-Phenylalanine:2-oxoglutarate aminotransferase, EC 2.6.1.1, 2.6.1.24, 2.6.1.42, 2.6.1.5, 2.6.1.57, 2.6.1.58, 2.6.1.60, 2.6.1.7, 2.6.1.9
   2-oxoglutarate + L-phenylalanine <-> keto-phenylpyruvate + L-glutamate  (intracellular)
   Genes: B479_07550 or B479_15335 or B479_05140
   KEGG R00694

7. L-tyrosine:2-oxoglutarate aminotransferase, EC 2.6.1.1, 2.6.1.5, 2.6.1.57, 2.6.1.9
   2-oxoglutarate + L-tyrosine zwitterion <-> 3-(4-hydroxyphenyl)pyruvate + L-glutamate  (intracellular)
   Genes: B479_05140 or B479_07550 or B479_15335
   KEGG R00734

8. L-Tyrosine:oxygen oxidoreductase (deaminating), EC 1.4.3.2
   H(+) + H2O + dioxygen + L-tyrosine zwitterion <-> H(+) + NH4(+) + 3-(4-hydroxyphenyl)pyruvate + hydrogen peroxide  (intracellular)
   Genes: B479_05140 or B479_07550 or B479_15335
   KEGG R00729

9. L-tyrosine:pyruvate aminotransferase, EC 2.6.1.58
   pyruvate + L-tyrosine zwitterion <-> 3-(4-hydroxyphenyl)pyruvate + L-alanine zwitterion  (intracellular)
   Genes: B479_05140 or B479_07550 or B479_15335
   KEGG R09254

10. L-phenylalanine:pyruvate aminotransferase, EC 2.6.1.58
   pyruvate + L-phenylalanine <-> keto-phenylpyruvate + L-alanine zwitterion  (intracellular)
   Genes: B479_05140 or B479_07550 or B479_15335
   KEGG R00692

11. L-phenylalanine:NAD+ oxidoreductase (deaminating), EC 1.4.1.20, 1.4.1.9
   H2O + NAD(+) + L-phenylalanine <-> H(+) + NADH(2-) + NH4(+) + keto-phenylpyruvate  (intracellular)
   Genes: B479_05140 or B479_07550 or B479_15335
   KEGG R00688

12. shikimate:NAD+ 3-oxidoreductase, EC 1.1.1.-, 1.1.1.25, 1.1.1.282
   H(+) + NADH(2-) + 3-Dehydroshikimate <-> shikimate + NAD(+)  (intracellular)
   Genes: B479_00700 or B479_09845 or B479_11180 or B479_11860 or B479_15240 or B479_16100
   KEGG R06847

13. ATP:shikimate 3-phosphotransferase, EC 2.7.1.71
   H(+) + 3-phosphoshikimate + ADP <-> ATP + shikimate  (intracellular)
   Genes: B479_24865
   KEGG R02412

14. Shikimate:NADP+ 3-oxidoreductase, EC 1.1.1.25, 1.1.1.282
   H(+) + NADPH + 3-Dehydroshikimate <-> NADP(+) + shikimate  (intracellular)
   Genes: B479_00700 or B479_09845 or B479_11180 or B479_11860 or B479_16100 or B479_15240
   KEGG R02413

15. Shikimate:pyrroloquinoline-quinone 3-oxidoreductase, EC 1.1.5.8, 1.1.99.25
   3-Dehydroshikimate + pyrroloquinoline quinol(3-) <-> pyrroloquinoline quinone + shikimate  (intracellular)
   Genes: B479_15240 or B479_00700 or B479_09845 or B479_11180 or B479_11860 or B479_16100
   KEGG R02415

16. Quinate:pyrroloquinoline-quinone 3-oxidoreductase, EC 1.1.5.8, 1.1.99.25
   (-)-quinate + pyrroloquinoline quinone <-> (-)-3-dehydroquinate + pyrroloquinoline quinol(3-)  (intracellular)
   Genes: B479_15240
   KEGG R01873

17. 3-Dehydroquinate hydro-lyase, EC 4.2.1.10
   H2O + 3-Dehydroshikimate <-> (-)-3-dehydroquinate  (intracellular)
   Genes: B479_03310 or B479_09850
   KEGG R03084

18. 2-Dehydro-3-deoxy-D-arabino-heptonate 7-phosphate phosphate-lyase (cyclyzing), EC 4.2.3.4, 4.6.1.3
   (-)-3-dehydroquinate + phosphate <-> 7-phospho-2-dehydro-3-deoxy-D-arabino-heptonate  (intracellular)
   Genes: B479_24860
   KEGG R03083

19. Phosphoenolpyruvate:D-erythrose-4-phosphate C-(1-carboxyvinyl)transferase (phosphate hydrolysing, 2-carboxy-2-oxoethyl-forming), EC 2.5.1.54, 4.1.2.15
   H2O + D-erythrose 4-phosphate(2-) + phosphoenolpyruvate <-> 7-phospho-2-dehydro-3-deoxy-D-arabino-heptonate + phosphate  (intracellular)
   Genes: B479_07265 or B479_09435 or B479_12760
   KEGG R01826

20. chorismate pyruvate-lyase (amino-accepting; anthranilate-forming), EC 4.1.3.27
   H(+) + anthranilate + H2O + pyruvate <-> NH4(+) + chorismate(2-)  (intracellular)
   Genes: B479_02565 or B479_02580
   KEGG R00985

21. Chorismate pyruvate-lyase (amino-accepting), EC 4.1.3.27
   H(+) + anthranilate + pyruvate + L-glutamate <-> chorismate(2-) + L-glutamine zwitterion  (intracellular)
   Genes: B479_02565 or B479_02580
   KEGG R00986

22. Chorismate pyruvatemutase, EC 5.4.99.5
   chorismate(2-) <-> prephenate  (intracellular)
   Genes: B479_06840
   KEGG R01715

23. L-arogenate:2-oxoglutarate aminotransferase, EC 2.6.1.57, 2.6.1.78
   oxaloacetate + L-arogenate(1-) <-> L-aspartate(1-) + prephenate  (intracellular)
   Genes: B479_07550 or B479_15335
   KEGG R01731

24. L-arogenate:2-oxoglutarate aminotransferase, EC 2.6.1.79
   2-oxoglutarate + L-arogenate(1-) <-> prephenate + L-glutamate  (intracellular)
   Genes: B479_07550 or B479_15335
   KEGG R07276

25. L-Phenylalanine:oxygen oxidoreductase (deaminating), EC 1.4.3.2
   H2O + dioxygen + L-phenylalanine <-> NH4(+) + keto-phenylpyruvate + hydrogen peroxide  (intracellular)
   Genes: B479_05140 or B479_07550 or B479_15335
   KEGG R00689

26. L-Phenylalanine,tetrahydrobiopterin:oxygen oxidoreductase (4-hydroxylating), EC 1.14.16.1
   5,6,7,8-tetrahydrobiopterin + dioxygen + L-phenylalanine <-> H2O + D-erythro-7,8-dihydrobiopterin + L-tyrosine zwitterion  (intracellular)
   Genes: B479_19060
   KEGG R01795

27. L-serine hydro-lyase (adding indole; L-tryptophan-forming), EC 4.2.1.122, 4.2.1.20
   H2O + L-tryptophan zwitterion <-> indole + L-serine  (intracellular)
   Genes: B479_00745 or B479_00740
   KEGG R00674

28. N-(5-Phospho-D-ribosyl)anthranilate:pyrophosphate phosphoribosyl-transferase, EC 2.4.2.18
   anthranilate + 5-phosphoribosyl diphosphate <-> diphosphate(3-) + N-(5-phosphonato-beta-D-ribosyl)anthranilate  (intracellular)
   Genes: B479_02585
   KEGG R01073

29. N-(5-Phospho-beta-D-ribosyl)anthranilate ketol-isomerase, EC 5.3.1.24
   N-(5-phosphonato-beta-D-ribosyl)anthranilate <-> 1-(2-carboxylatophenylamino)-1-deoxy-D-ribulose 5-phosphate(3-)  (intracellular)
   Genes: B479_07650
   KEGG R03509

Genes: B479_00740, B479_00745, B479_05140, B479_07550, B479_15335, B479_19060, B479_07265, B479_09435, B479_12760, B479_02590, B479_07650, B479_02585, B479_02565, B479_02580, B479_06840, B479_24865, B479_00700, B479_09845, B479_11180, B479_11860, B479_16100, B479_15240, B479_03310, B479_09850, B479_24860